Nucleotide metabolism in Homo sapiens (part 2 of 2)
Subsystem of ecModel (SysBioChalmers/EnzymeConstrained_humanModels), a genome-scale metabolic model of Homo sapiens. It holds 408 reactions and 135 genes.

- CDP [nucleus] + dADP [nucleus] + 1.4775e-06 prot_P30085 [extracellular] → CMP [nucleus] + dATP [nucleus]. (No1), encoded by CMPK1.
- dATP [nucleus] + dCMP [nucleus] + 3.8052e-06 prot_P30085 [extracellular] → dADP [nucleus] + dCDP [nucleus]. (reversible) (No1), encoded by CMPK1.
- ATP + dADP → pmet_HMR_7892_REV in the nucleus. (reversible) (arm), encoded by NME1-NME2 or NME1 or NME2.
- 1.0522e-06 prot_P15531 [extracellular] + pmet_HMR_7892_REV [nucleus] → ADP [nucleus] + dATP [nucleus]. (reversible) (No1), encoded by NME1.
- CMP [nucleus] + dATP [nucleus] + 2.1368e-06 prot_P30085 [extracellular] → CDP [nucleus] + dADP [nucleus]. (reversible) (No1), encoded by CMPK1.
- ADP [nucleus] + CDP [nucleus] + 1.4775e-06 prot_P30085 [extracellular] → ATP [nucleus] + CMP [nucleus]. (No1), encoded by CMPK1.
- CDP [nucleus] + dCDP [nucleus] + 1.4775e-06 prot_P30085 [extracellular] → CTP [nucleus] + dCMP [nucleus]. (No1), encoded by CMPK1.
- CTP [nucleus] + dCMP [nucleus] + 3.8052e-06 prot_P30085 [extracellular] → CDP [nucleus] + dCDP [nucleus]. (reversible) (No1), encoded by CMPK1.
- CDP [nucleus] + GDP [nucleus] + 7.3099e-06 prot_P30085 [extracellular] → CMP [nucleus] + GTP [nucleus]. (No1), encoded by CMPK1.
- 2 CDP [nucleus] + 1.4775e-06 prot_P30085 [extracellular] → CMP [nucleus] + CTP [nucleus]. (No1), encoded by CMPK1.
- CMP [nucleus] + CTP [nucleus] + 2.1368e-06 prot_P30085 [extracellular] → 2 CDP [nucleus]. (reversible) (No1), encoded by CMPK1.
- CDP [nucleus] + UDP [nucleus] + 1.4775e-06 prot_P30085 [extracellular] → CMP [nucleus] + UTP [nucleus]. (No1), encoded by CMPK1.
- ADP + UTP → pmet_HMR_7884 in the nucleus. (arm), encoded by NME1-NME2 or NME1 or NME2.
- 1.9841e-07 prot_P15531 [extracellular] + pmet_HMR_7884 [nucleus] → ATP [nucleus] + UDP [nucleus]. (No1), encoded by NME1.
- 1.9841e-07 prot_P22392 [extracellular] + pmet_HMR_7884 [nucleus] → ATP [nucleus] + UDP [nucleus]. (No2), encoded by NME2.
- UMP [nucleus] + UTP [nucleus] + 1.4775e-06 prot_P30085 [extracellular] → 2 UDP [nucleus]. (reversible) (No1), encoded by CMPK1.
- dCMP [nucleus] + UTP [nucleus] + 3.8052e-06 prot_P30085 [extracellular] → dCDP [nucleus] + UDP [nucleus]. (reversible) (No1), encoded by CMPK1.
- dCDP [nucleus] + UDP [nucleus] + 1.4775e-06 prot_P30085 [extracellular] → dCMP [nucleus] + UTP [nucleus]. (No1), encoded by CMPK1.
- ATP [nucleus] + dCMP [nucleus] + 3.8052e-06 prot_P30085 [extracellular] → ADP [nucleus] + dCDP [nucleus]. (reversible) (No1), encoded by CMPK1.
- ADP [nucleus] + dCDP [nucleus] + 1.4775e-06 prot_P30085 [extracellular] → ATP [nucleus] + dCMP [nucleus]. (No1), encoded by CMPK1.
- dCMP [nucleus] + GTP [nucleus] + 3.8052e-06 prot_P30085 [extracellular] → dCDP [nucleus] + GDP [nucleus]. (reversible) (No1), encoded by CMPK1.
- dCDP [nucleus] + GDP [nucleus] + 7.3099e-06 prot_P30085 [extracellular] → dCMP [nucleus] + GTP [nucleus]. (No1), encoded by CMPK1.
- CDP [nucleus] + dCDP [nucleus] + 1.4775e-06 prot_P30085 [extracellular] → CMP [nucleus] + dCTP [nucleus]. (No1), encoded by CMPK1.
- dCTP [nucleus] + UMP [nucleus] + 1.4775e-06 prot_P30085 [extracellular] → dCDP [nucleus] + UDP [nucleus]. (reversible) (No1), encoded by CMPK1.
- ATP + dCDP → pmet_HMR_7891_REV in the nucleus. (reversible) (arm), encoded by NME1-NME2 or NME1 or NME2.
- 1.0522e-06 prot_P15531 [extracellular] + pmet_HMR_7891_REV [nucleus] → ADP [nucleus] + dCTP [nucleus]. (reversible) (No1), encoded by NME1.
- CMP [nucleus] + dCTP [nucleus] + 2.1368e-06 prot_P30085 [extracellular] → CDP [nucleus] + dCDP [nucleus]. (reversible) (No1), encoded by CMPK1.
- ATP + CDP → pmet_HMR_7885_REV in the nucleus. (reversible) (arm), encoded by NME1-NME2 or NME1 or NME2.
- 1.0522e-06 prot_P15531 [extracellular] + pmet_HMR_7885_REV [nucleus] → ADP [nucleus] + CTP [nucleus]. (reversible) (No1), encoded by NME1.
- 1.0522e-06 prot_P22392 [extracellular] + pmet_HMR_7885_REV [nucleus] → ADP [nucleus] + CTP [nucleus]. (reversible) (No2), encoded by NME2.
- 1.0522e-06 prot_P22392 [extracellular] + pmet_HMR_7891_REV [nucleus] → ADP [nucleus] + dCTP [nucleus]. (reversible) (No2), encoded by NME2.
- CMP [nucleus] + UTP [nucleus] + 2.1368e-06 prot_P30085 [extracellular] → CDP [nucleus] + UDP [nucleus]. (reversible) (No1), encoded by CMPK1.
- 1.0522e-06 prot_P22392 [extracellular] + pmet_HMR_7892_REV [nucleus] → ADP [nucleus] + dATP [nucleus]. (reversible) (No2), encoded by NME2.
- GTP [nucleus] + UMP [nucleus] + 1.4775e-06 prot_P30085 [extracellular] → GDP [nucleus] + UDP [nucleus]. (reversible) (No1), encoded by CMPK1.
- ATP [nucleus] + UMP [nucleus] + 1.4775e-06 prot_P30085 [extracellular] → ADP [nucleus] + UDP [nucleus]. (reversible) (No1), encoded by CMPK1.
- 1.9841e-07 prot_P22392 [extracellular] + pmet_HMR_7892 [nucleus] → ATP [nucleus] + dADP [nucleus]. (No2), encoded by NME2.
- 1.9841e-07 prot_P22392 [extracellular] + pmet_HMR_7891 [nucleus] → ATP [nucleus] + dCDP [nucleus]. (No2), encoded by NME2.
- ATP + dGDP → pmet_HMR_7888_REV in the nucleus. (reversible) (arm), encoded by NME1-NME2 or NME1 or NME2.
- 1.0522e-06 prot_P15531 [extracellular] + pmet_HMR_7888_REV [nucleus] → ADP [nucleus] + dGTP [nucleus]. (reversible) (No1), encoded by NME1.
- CMP [nucleus] + dGTP [nucleus] + 2.1368e-06 prot_P30085 [extracellular] → CDP [nucleus] + dGDP [nucleus]. (reversible) (No1), encoded by CMPK1.
- 1.0522e-06 prot_P22392 [extracellular] + pmet_HMR_7888_REV [nucleus] → ADP [nucleus] + dGTP [nucleus]. (reversible) (No2), encoded by NME2.
- 1.9841e-07 prot_P22392 [extracellular] + pmet_HMR_7888 [nucleus] → ATP [nucleus] + dGDP [nucleus]. (No2), encoded by NME2.
- 1.213e-06 prot_P22392 [extracellular] + pmet_HMR_7885 [nucleus] → ATP [nucleus] + CDP [nucleus]. (No2), encoded by NME2.
- GDP [cytosol] + UDP [cytosol] + 7.3099e-06 prot_P30085 [extracellular] → GTP [cytosol] + UMP [cytosol]. (No1), encoded by CMPK1.
- GDP [nucleus] + UDP [nucleus] + 7.3099e-06 prot_P30085 [extracellular] → GTP [nucleus] + UMP [nucleus]. (No1), encoded by CMPK1.
- ADP [mitochondria] + UDP [mitochondria] + 1.4775e-06 prot_Q5EBM0 [extracellular] → ATP [mitochondria] + UMP [mitochondria]. (No1), encoded by CMPK2.
- H2O + UMP → pmet_HMR_7717 in the mitochondria. (arm), encoded by NT5C2 or NT5C3A or NT5C or NT5E or NT5C3B or NT5M.
- 9.6117e-07 prot_P49902 [extracellular] + pmet_HMR_7717 [mitochondria] → Pi [mitochondria] + uridine [mitochondria]. (No1), encoded by NT5C2.
- 9.6117e-07 prot_Q9H0P0 [extracellular] + pmet_HMR_7717 [mitochondria] → Pi [mitochondria] + uridine [mitochondria]. (No2), encoded by NT5C3A.
- 2.8607e-07 prot_Q8TCD5 [extracellular] + pmet_HMR_7717 [mitochondria] → Pi [mitochondria] + uridine [mitochondria]. (No3), encoded by NT5C.
- 9.6117e-07 prot_P21589 [extracellular] + pmet_HMR_7717 [mitochondria] → Pi [mitochondria] + uridine [mitochondria]. (No4), encoded by NT5E.
- 9.6117e-07 prot_Q969T7 [extracellular] + pmet_HMR_7717 [mitochondria] → Pi [mitochondria] + uridine [mitochondria]. (No5), encoded by NT5C3B.
- 2.8607e-07 prot_Q9NPB1 [extracellular] + pmet_HMR_7717 [mitochondria] → Pi [mitochondria] + uridine [mitochondria]. (No6), encoded by NT5M.
- ATP [mitochondria] + UMP [mitochondria] + 1.4775e-06 prot_Q5EBM0 [extracellular] → ADP [mitochondria] + UDP [mitochondria]. (reversible) (No1), encoded by CMPK2.
- ADP [nucleus] + UDP [nucleus] + 1.4775e-06 prot_P30085 [extracellular] → ATP [nucleus] + UMP [nucleus]. (No1), encoded by CMPK1.
- ADP + GTP → pmet_HMR_7882 in the nucleus. (arm), encoded by NME1-NME2 or NME1 or NME2.
- 5.623e-06 prot_P15531 [extracellular] + pmet_HMR_7882 [nucleus] → ATP [nucleus] + GDP [nucleus]. (No1), encoded by NME1.
- 5.623e-06 prot_P22392 [extracellular] + pmet_HMR_7882 [nucleus] → ATP [nucleus] + GDP [nucleus]. (No2), encoded by NME2.
- cGMP + H2O → pmet_HMR_8083 in the nucleus. (arm), encoded by PDE4A or PDE8A or ENSG00000112541 or IL18BP or PDE6D or PDE7A.
- 0.00023343 prot_P27815 [extracellular] + pmet_HMR_8083 [nucleus] → GMP [nucleus] + H+ [nucleus]. (No1), encoded by PDE4A.
- 0.00023343 prot_O60658 [extracellular] + pmet_HMR_8083 [nucleus] → GMP [nucleus] + H+ [nucleus]. (No2), encoded by PDE8A.
- 0.00012626 prot_Q9Y233 [extracellular] + pmet_HMR_8083 [nucleus] → GMP [nucleus] + H+ [nucleus]. (No3), encoded by ENSG00000112541.
- 0.00012626 prot_O95998 [extracellular] + pmet_HMR_8083 [nucleus] → GMP [nucleus] + H+ [nucleus]. (No4), encoded by IL18BP.
- 0.00012626 prot_O43924 [extracellular] + pmet_HMR_8083 [nucleus] → GMP [nucleus] + H+ [nucleus]. (No5), encoded by PDE6D.
- 0.00023343 prot_Q13946 [extracellular] + pmet_HMR_8083 [nucleus] → GMP [nucleus] + H+ [nucleus]. (No6), encoded by PDE7A.
- cGMP + H2O → pmet_HMR_8085 in the Golgi apparatus. (arm), encoded by PDE4A or PDE8A or ENSG00000112541 or IL18BP or PDE6D or PDE7A.
- 0.00023343 prot_P27815 [extracellular] + pmet_HMR_8085 [Golgi apparatus] → GMP [Golgi apparatus] + H+ [Golgi apparatus]. (No1), encoded by PDE4A.
- 0.00023343 prot_O60658 [extracellular] + pmet_HMR_8085 [Golgi apparatus] → GMP [Golgi apparatus] + H+ [Golgi apparatus]. (No2), encoded by PDE8A.
- 0.00012626 prot_Q9Y233 [extracellular] + pmet_HMR_8085 [Golgi apparatus] → GMP [Golgi apparatus] + H+ [Golgi apparatus]. (No3), encoded by ENSG00000112541.
- 0.00012626 prot_O95998 [extracellular] + pmet_HMR_8085 [Golgi apparatus] → GMP [Golgi apparatus] + H+ [Golgi apparatus]. (No4), encoded by IL18BP.
- 0.00012626 prot_O43924 [extracellular] + pmet_HMR_8085 [Golgi apparatus] → GMP [Golgi apparatus] + H+ [Golgi apparatus]. (No5), encoded by PDE6D.
- 0.00023343 prot_Q13946 [extracellular] + pmet_HMR_8085 [Golgi apparatus] → GMP [Golgi apparatus] + H+ [Golgi apparatus]. (No6), encoded by PDE7A.
- cAMP + H2O → pmet_HMR_8087 in the Golgi apparatus. (arm), encoded by PDE4A or PDE8A or ENSG00000112541 or IL18BP or PDE6D or PDE7A.
- 4.1459e-05 prot_P27815 [extracellular] + pmet_HMR_8087 [Golgi apparatus] → AMP [Golgi apparatus] + H+ [Golgi apparatus]. (No1), encoded by PDE4A.
- 4.1459e-05 prot_O60658 [extracellular] + pmet_HMR_8087 [Golgi apparatus] → AMP [Golgi apparatus] + H+ [Golgi apparatus]. (No2), encoded by PDE8A.
- 4.8991e-07 prot_Q9Y233 [extracellular] + pmet_HMR_8087 [Golgi apparatus] → AMP [Golgi apparatus] + H+ [Golgi apparatus]. (No3), encoded by ENSG00000112541.
- 4.1459e-05 prot_O95998 [extracellular] + pmet_HMR_8087 [Golgi apparatus] → AMP [Golgi apparatus] + H+ [Golgi apparatus]. (No4), encoded by IL18BP.
- 4.1459e-05 prot_O43924 [extracellular] + pmet_HMR_8087 [Golgi apparatus] → AMP [Golgi apparatus] + H+ [Golgi apparatus]. (No5), encoded by PDE6D.
- 4.1459e-05 prot_Q13946 [extracellular] + pmet_HMR_8087 [Golgi apparatus] → AMP [Golgi apparatus] + H+ [Golgi apparatus]. (No6), encoded by PDE7A.
- ADP-glucose + H2O → pmet_HMR_8443 in the cytosol. (arm), encoded by NUDT5 or ADPRM or NUDT9.
- 1.9984e-06 prot_Q9UKK9 [extracellular] + pmet_HMR_8443 [cytosol] → AMP [cytosol] + glucose-1-phosphate [cytosol] + 2 H+ [cytosol]. (No1), encoded by NUDT5.
- 1.298e-06 prot_Q3LIE5 [extracellular] + pmet_HMR_8443 [cytosol] → AMP [cytosol] + glucose-1-phosphate [cytosol] + 2 H+ [cytosol]. (No2), encoded by ADPRM.
- 3.0525e-05 prot_Q9BW91 [extracellular] + pmet_HMR_8443 [cytosol] → AMP [cytosol] + glucose-1-phosphate [cytosol] + 2 H+ [cytosol]. (No3), encoded by NUDT9.
- ADP-mannose + H2O → pmet_HMR_8444 in the cytosol. (arm), encoded by NUDT5 or ADPRM or NUDT9.
- 2.8345e-06 prot_Q9UKK9 [extracellular] + pmet_HMR_8444 [cytosol] → AMP [cytosol] + 2 H+ [cytosol] + mannose-1-phosphate [cytosol]. (No1), encoded by NUDT5.
- 1.1574e-06 prot_Q3LIE5 [extracellular] + pmet_HMR_8444 [cytosol] → AMP [cytosol] + 2 H+ [cytosol] + mannose-1-phosphate [cytosol]. (No2), encoded by ADPRM.
- 4.6296e-06 prot_Q9BW91 [extracellular] + pmet_HMR_8444 [cytosol] → AMP [cytosol] + 2 H+ [cytosol] + mannose-1-phosphate [cytosol]. (No3), encoded by NUDT9.
- deoxyadenosine + H2O + 1.5432e-06 prot_P00813 → deoxyinosine + NH3 in the extracellular. (No1), encoded by ADA.
- ATP + 2 H2O → pmet_HMR_8474 in the extracellular. (arm), encoded by ENTPD1 or CANT1 or ENTPD5 or ENTPD4 or ENTPD6.
- 3.23e-07 prot_P49961 + pmet_HMR_8474 → AMP + 2 H+ + 2 Pi in the extracellular. (No1), encoded by ENTPD1.
- 1.1671e-06 prot_Q8WVQ1 + pmet_HMR_8474 → AMP + 2 H+ + 2 Pi in the extracellular. (No2), encoded by CANT1.
- 7.2527e-08 prot_O75356 + pmet_HMR_8474 → AMP + 2 H+ + 2 Pi in the extracellular. (No3), encoded by ENTPD5.
- 1.1671e-06 prot_Q9Y227 + pmet_HMR_8474 → AMP + 2 H+ + 2 Pi in the extracellular. (No4), encoded by ENTPD4.
- 1.1671e-06 prot_O75354 + pmet_HMR_8474 → AMP + 2 H+ + 2 Pi in the extracellular. (No5), encoded by ENTPD6.
- H+ + NADPH + oxidized thioredoxin → pmet_HMR_8482 in the mitochondria. (arm), encoded by TXNRD2 or TXNRD3 or TXNRD1.
- 8.3417e-06 prot_Q9NNW7 [extracellular] + pmet_HMR_8482 [mitochondria] → NADP+ [mitochondria] + thioredoxin [mitochondria]. (No1), encoded by TXNRD2.
- 8.3417e-06 prot_Q86VQ6 [extracellular] + pmet_HMR_8482 [mitochondria] → NADP+ [mitochondria] + thioredoxin [mitochondria]. (No2), encoded by TXNRD3.
- 8.3417e-06 prot_Q16881 [extracellular] + pmet_HMR_8482 [mitochondria] → NADP+ [mitochondria] + thioredoxin [mitochondria]. (No3), encoded by TXNRD1.
- H2O + UDP → pmet_HMR_8485 in the Golgi apparatus. (arm), encoded by CANT1 or ENTPD4 or ENTPD6.
- 1.1671e-06 prot_Q8WVQ1 [extracellular] + pmet_HMR_8485 [Golgi apparatus] → H+ [Golgi apparatus] + Pi [Golgi apparatus] + UMP [Golgi apparatus]. (No1), encoded by CANT1.
- 1.1671e-06 prot_Q9Y227 [extracellular] + pmet_HMR_8485 [Golgi apparatus] → H+ [Golgi apparatus] + Pi [Golgi apparatus] + UMP [Golgi apparatus]. (No2), encoded by ENTPD4.
- 1.1671e-06 prot_O75354 [extracellular] + pmet_HMR_8485 [Golgi apparatus] → H+ [Golgi apparatus] + Pi [Golgi apparatus] + UMP [Golgi apparatus]. (No3), encoded by ENTPD6.
- H2O + UMP → pmet_HMR_8487 in the extracellular. (arm), encoded by NT5C3A or NT5E.
- 9.6117e-07 prot_Q9H0P0 + pmet_HMR_8487 → Pi + uridine in the extracellular. (No1), encoded by NT5C3A.
- 9.6117e-07 prot_P21589 + pmet_HMR_8487 → Pi + uridine in the extracellular. (No2), encoded by NT5E.
- H2O [cytosol] + XTP [cytosol] + 4.2735e-07 prot_Q9BY32 [extracellular] → H+ [cytosol] + PPi [cytosol] + xanthosine-5-phosphate [cytosol]. (No1), encoded by ITPA.
- H2O [cytosol] + ITP [cytosol] + 4.2735e-07 prot_Q9BY32 [extracellular] → H+ [cytosol] + IMP [cytosol] + PPi [cytosol]. (No1), encoded by ITPA.
- CMP [cytosol] + GTP [cytosol] + 2.1368e-06 prot_P30085 [extracellular] → CDP [cytosol] + GDP [cytosol]. (reversible) (No1), encoded by CMPK1.
- ATP [cytosol] + CMP [cytosol] + 2.1368e-06 prot_P30085 [extracellular] → ADP [cytosol] + CDP [cytosol]. (reversible) (No1), encoded by CMPK1.
- ATP [mitochondria] + CMP [mitochondria] + 2.1368e-06 prot_Q5EBM0 [extracellular] → ADP [mitochondria] + CDP [mitochondria]. (reversible) (No1), encoded by CMPK2.
- ADP [mitochondria] + CDP [mitochondria] + 1.4775e-06 prot_Q5EBM0 [extracellular] → ATP [mitochondria] + CMP [mitochondria]. (No1), encoded by CMPK2.
- AMP [cytosol] + GTP [cytosol] + 3.2978e-07 prot_Q9Y6K8 [extracellular] → ADP [cytosol] + GDP [cytosol]. (reversible) (No1), encoded by AK5.
- AMP [mitochondria] + GTP [mitochondria] + 2.3742e-06 prot_Q9UIJ7 [extracellular] → ADP [mitochondria] + GDP [mitochondria]. (reversible) (No1), encoded by AK3.
- ATP + GDP → pmet_HMR_7882_REV in the nucleus. (reversible) (arm), encoded by NME1-NME2 or NME1 or NME2.
- 1.0522e-06 prot_P15531 [extracellular] + pmet_HMR_7882_REV [nucleus] → ADP [nucleus] + GTP [nucleus]. (reversible) (No1), encoded by NME1.
- 1.0522e-06 prot_P22392 [extracellular] + pmet_HMR_7882_REV [nucleus] → ADP [nucleus] + GTP [nucleus]. (reversible) (No2), encoded by NME2.
- ATP + UDP → pmet_HMR_7883_REV in the mitochondria. (reversible) (arm), encoded by NME1-NME2 or NME3 or NME7 or AK9 or NME6 or NME1 or NME2.
- 1.0522e-06 prot_Q13232 [extracellular] + pmet_HMR_7883_REV [mitochondria] → ADP [mitochondria] + UTP [mitochondria]. (reversible) (No1), encoded by NME3.
- ADP + UTP → pmet_HMR_7883 in the mitochondria. (arm), encoded by NME1-NME2 or NME3 or NME7 or AK9 or NME6 or NME1 or NME2.
- 1.9841e-07 prot_Q13232 [extracellular] + pmet_HMR_7883 [mitochondria] → ATP [mitochondria] + UDP [mitochondria]. (No1), encoded by NME3.
- 1.9841e-07 prot_Q9Y5B8 [extracellular] + pmet_HMR_7883 [mitochondria] → ATP [mitochondria] + UDP [mitochondria]. (No2), encoded by NME7.
- 5.5556e-07 prot_Q5TCS8 [extracellular] + pmet_HMR_7883 [mitochondria] → ATP [mitochondria] + UDP [mitochondria]. (No3), encoded by AK9.
- 1.9841e-07 prot_O75414 [extracellular] + pmet_HMR_7883 [mitochondria] → ATP [mitochondria] + UDP [mitochondria]. (No4), encoded by NME6.
- 1.9841e-07 prot_P15531 [extracellular] + pmet_HMR_7883 [mitochondria] → ATP [mitochondria] + UDP [mitochondria]. (No5), encoded by NME1.
- 1.9841e-07 prot_P22392 [extracellular] + pmet_HMR_7883 [mitochondria] → ATP [mitochondria] + UDP [mitochondria]. (No6), encoded by NME2.
- 1.0522e-06 prot_Q9Y5B8 [extracellular] + pmet_HMR_7883_REV [mitochondria] → ADP [mitochondria] + UTP [mitochondria]. (reversible) (No2), encoded by NME7.
- 1.0522e-06 prot_Q5TCS8 [extracellular] + pmet_HMR_7883_REV [mitochondria] → ADP [mitochondria] + UTP [mitochondria]. (reversible) (No3), encoded by AK9.
- 1.0522e-06 prot_O75414 [extracellular] + pmet_HMR_7883_REV [mitochondria] → ADP [mitochondria] + UTP [mitochondria]. (reversible) (No4), encoded by NME6.
- 1.0522e-06 prot_P15531 [extracellular] + pmet_HMR_7883_REV [mitochondria] → ADP [mitochondria] + UTP [mitochondria]. (reversible) (No5), encoded by NME1.
- 1.0522e-06 prot_P22392 [extracellular] + pmet_HMR_7883_REV [mitochondria] → ADP [mitochondria] + UTP [mitochondria]. (reversible) (No6), encoded by NME2.
- ATP + UDP → pmet_HMR_7884_REV in the nucleus. (reversible) (arm), encoded by NME1-NME2 or NME1 or NME2.
- 1.0522e-06 prot_P15531 [extracellular] + pmet_HMR_7884_REV [nucleus] → ADP [nucleus] + UTP [nucleus]. (reversible) (No1), encoded by NME1.
- 1.0522e-06 prot_P22392 [extracellular] + pmet_HMR_7884_REV [nucleus] → ADP [nucleus] + UTP [nucleus]. (reversible) (No2), encoded by NME2.
- ATP [nucleus] + CMP [nucleus] + 2.1368e-06 prot_P30085 [extracellular] → ADP [nucleus] + CDP [nucleus]. (reversible) (No1), encoded by CMPK1.
- CMP [nucleus] + GTP [nucleus] + 2.1368e-06 prot_P30085 [extracellular] → CDP [nucleus] + GDP [nucleus]. (reversible) (No1), encoded by CMPK1.
- ATP [mitochondria] + dUMP [mitochondria] + 5.787e-05 prot_P23919 [extracellular] → ADP [mitochondria] + dUDP [mitochondria]. (No1), encoded by DTYMK.
- ATP [cytosol] + deoxyuridine [cytosol] + 5.2411e-05 prot_P04183 [extracellular] → ADP [cytosol] + dUMP [cytosol] + H+ [cytosol]. (No1), encoded by TK1.
- 2-deoxy-D-ribose-1-phosphate [cytosol] + uracil [cytosol] + 6.5591e-05 prot_Q16831 [extracellular] → deoxyuridine [cytosol] + Pi [cytosol]. (No1), encoded by UPP1.
- deoxyuridine [cytosol] + Pi [cytosol] + 6.5591e-05 prot_Q16831 [extracellular] → 2-deoxy-D-ribose-1-phosphate [cytosol] + uracil [cytosol]. (reversible) (No1), encoded by UPP1.
- ATP [mitochondria] + deoxyuridine [mitochondria] + 5.2411e-05 prot_O00142 [extracellular] → ADP [mitochondria] + dUMP [mitochondria] + H+ [mitochondria]. (No1), encoded by TK2.
- dUMP + H2O → pmet_HMR_6626 in the mitochondria. (arm), encoded by NT5C or NT5M.
- 2.8607e-07 prot_Q8TCD5 [extracellular] + pmet_HMR_6626 [mitochondria] → deoxyuridine [mitochondria] + Pi [mitochondria]. (No1), encoded by NT5C.
- 2.8607e-07 prot_Q9NPB1 [extracellular] + pmet_HMR_6626 [mitochondria] → deoxyuridine [mitochondria] + Pi [mitochondria]. (No2), encoded by NT5M.
- ADP + dITP → pmet_HMR_7878 in the cytosol. (arm), encoded by NME1-NME2 or NME3 or NME7 or NME6 or NME1 or NME2.
- 1.9841e-07 prot_Q13232 [extracellular] + pmet_HMR_7878 [cytosol] → ATP [cytosol] + dIDP [cytosol]. (No1), encoded by NME3.
- ATP + dIDP → pmet_HMR_7878_REV in the cytosol. (reversible) (arm), encoded by NME1-NME2 or NME3 or NME7 or NME6 or NME1 or NME2.
- 1.0522e-06 prot_Q13232 [extracellular] + pmet_HMR_7878_REV [cytosol] → ADP [cytosol] + dITP [cytosol]. (reversible) (No1), encoded by NME3.
- dITP [cytosol] + H2O [cytosol] + 4.2735e-07 prot_Q9BY32 [extracellular] → dIMP [cytosol] + H+ [cytosol] + PPi [cytosol]. (No1), encoded by ITPA.
- dIMP [cytosol] + H2O [cytosol] + 2.8607e-07 prot_Q8TCD5 [extracellular] → deoxyinosine [cytosol] + Pi [cytosol]. (No1), encoded by NT5C.
- 1.0522e-06 prot_Q9Y5B8 [extracellular] + pmet_HMR_7878_REV [cytosol] → ADP [cytosol] + dITP [cytosol]. (reversible) (No2), encoded by NME7.
- 1.0522e-06 prot_O75414 [extracellular] + pmet_HMR_7878_REV [cytosol] → ADP [cytosol] + dITP [cytosol]. (reversible) (No3), encoded by NME6.
- 1.0522e-06 prot_P15531 [extracellular] + pmet_HMR_7878_REV [cytosol] → ADP [cytosol] + dITP [cytosol]. (reversible) (No4), encoded by NME1.
- 1.0522e-06 prot_P22392 [extracellular] + pmet_HMR_7878_REV [cytosol] → ADP [cytosol] + dITP [cytosol]. (reversible) (No5), encoded by NME2.
- 1.9841e-07 prot_Q9Y5B8 [extracellular] + pmet_HMR_7878 [cytosol] → ATP [cytosol] + dIDP [cytosol]. (No2), encoded by NME7.
- 1.9841e-07 prot_O75414 [extracellular] + pmet_HMR_7878 [cytosol] → ATP [cytosol] + dIDP [cytosol]. (No3), encoded by NME6.
- 1.9841e-07 prot_P15531 [extracellular] + pmet_HMR_7878 [cytosol] → ATP [cytosol] + dIDP [cytosol]. (No4), encoded by NME1.
- 1.9841e-07 prot_P22392 [extracellular] + pmet_HMR_7878 [cytosol] → ATP [cytosol] + dIDP [cytosol]. (No5), encoded by NME2.
- ADP + dITP → pmet_HMR_7881 in the nucleus. (arm), encoded by NME1-NME2 or NME1 or NME2.
- 1.9841e-07 prot_P15531 [extracellular] + pmet_HMR_7881 [nucleus] → ATP [nucleus] + dIDP [nucleus]. (No1), encoded by NME1.
- ATP + dIDP → pmet_HMR_7881_REV in the nucleus. (reversible) (arm), encoded by NME1-NME2 or NME1 or NME2.
- 1.0522e-06 prot_P15531 [extracellular] + pmet_HMR_7881_REV [nucleus] → ADP [nucleus] + dITP [nucleus]. (reversible) (No1), encoded by NME1.
- 1.0522e-06 prot_P22392 [extracellular] + pmet_HMR_7881_REV [nucleus] → ADP [nucleus] + dITP [nucleus]. (reversible) (No2), encoded by NME2.
- 1.9841e-07 prot_P22392 [extracellular] + pmet_HMR_7881 [nucleus] → ATP [nucleus] + dIDP [nucleus]. (No2), encoded by NME2.
- ADP + dTTP → pmet_HMR_7886 in the mitochondria. (arm), encoded by NME1-NME2 or NME3 or NME7 or AK9 or NME6 or NME1 or NME2.
- 1.9841e-07 prot_Q13232 [extracellular] + pmet_HMR_7886 [mitochondria] → ATP [mitochondria] + dTDP [mitochondria]. (No1), encoded by NME3.
- ATP + dTDP → pmet_HMR_7886_REV in the mitochondria. (reversible) (arm), encoded by NME1-NME2 or NME3 or NME7 or AK9 or NME6 or NME1 or NME2.
- 2.0886e-05 prot_Q13232 [extracellular] + pmet_HMR_7886_REV [mitochondria] → ADP [mitochondria] + dTTP [mitochondria]. (reversible) (No1), encoded by NME3.
- 2.0886e-05 prot_Q9Y5B8 [extracellular] + pmet_HMR_7886_REV [mitochondria] → ADP [mitochondria] + dTTP [mitochondria]. (reversible) (No2), encoded by NME7.
- 2.0886e-05 prot_Q5TCS8 [extracellular] + pmet_HMR_7886_REV [mitochondria] → ADP [mitochondria] + dTTP [mitochondria]. (reversible) (No3), encoded by AK9.
- 2.0886e-05 prot_O75414 [extracellular] + pmet_HMR_7886_REV [mitochondria] → ADP [mitochondria] + dTTP [mitochondria]. (reversible) (No4), encoded by NME6.
- 2.0886e-05 prot_P15531 [extracellular] + pmet_HMR_7886_REV [mitochondria] → ADP [mitochondria] + dTTP [mitochondria]. (reversible) (No5), encoded by NME1.
- 2.0886e-05 prot_P22392 [extracellular] + pmet_HMR_7886_REV [mitochondria] → ADP [mitochondria] + dTTP [mitochondria]. (reversible) (No6), encoded by NME2.
- 1.9841e-07 prot_Q9Y5B8 [extracellular] + pmet_HMR_7886 [mitochondria] → ATP [mitochondria] + dTDP [mitochondria]. (No2), encoded by NME7.
- 5.5556e-07 prot_Q5TCS8 [extracellular] + pmet_HMR_7886 [mitochondria] → ATP [mitochondria] + dTDP [mitochondria]. (No3), encoded by AK9.
- 1.9841e-07 prot_O75414 [extracellular] + pmet_HMR_7886 [mitochondria] → ATP [mitochondria] + dTDP [mitochondria]. (No4), encoded by NME6.
- 1.9841e-07 prot_P15531 [extracellular] + pmet_HMR_7886 [mitochondria] → ATP [mitochondria] + dTDP [mitochondria]. (No5), encoded by NME1.
- 1.9841e-07 prot_P22392 [extracellular] + pmet_HMR_7886 [mitochondria] → ATP [mitochondria] + dTDP [mitochondria]. (No6), encoded by NME2.
- ADP + dTTP → pmet_HMR_7887 in the nucleus. (arm), encoded by NME1-NME2 or NME1 or NME2.
- 1.9841e-07 prot_P15531 [extracellular] + pmet_HMR_7887 [nucleus] → ATP [nucleus] + dTDP [nucleus]. (No1), encoded by NME1.
- ATP + dTDP → pmet_HMR_7887_REV in the nucleus. (reversible) (arm), encoded by NME1-NME2 or NME1 or NME2.
- 2.0886e-05 prot_P15531 [extracellular] + pmet_HMR_7887_REV [nucleus] → ADP [nucleus] + dTTP [nucleus]. (reversible) (No1), encoded by NME1.
- 2.0886e-05 prot_P22392 [extracellular] + pmet_HMR_7887_REV [nucleus] → ADP [nucleus] + dTTP [nucleus]. (reversible) (No2), encoded by NME2.
- 1.9841e-07 prot_P22392 [extracellular] + pmet_HMR_7887 [nucleus] → ATP [nucleus] + dTDP [nucleus]. (No2), encoded by NME2.
- ADP + dUTP → pmet_HMR_7889 in the nucleus. (arm), encoded by NME1-NME2 or NME1 or NME2.
- 1.9841e-07 prot_P15531 [extracellular] + pmet_HMR_7889 [nucleus] → ATP [nucleus] + dUDP [nucleus]. (No1), encoded by NME1.
- ATP + dUDP → pmet_HMR_7889_REV in the nucleus. (reversible) (arm), encoded by NME1-NME2 or NME1 or NME2.
- 1.0522e-06 prot_P15531 [extracellular] + pmet_HMR_7889_REV [nucleus] → ADP [nucleus] + dUTP [nucleus]. (reversible) (No1), encoded by NME1.
- dUTP [nucleus] + H2O [nucleus] + 3.0292e-05 prot_P33316 [extracellular] → dUMP [nucleus] + H+ [nucleus] + PPi [nucleus]. (No1), encoded by DUT.
- 1.0522e-06 prot_P22392 [extracellular] + pmet_HMR_7889_REV [nucleus] → ADP [nucleus] + dUTP [nucleus]. (reversible) (No2), encoded by NME2.
- 1.9841e-07 prot_P22392 [extracellular] + pmet_HMR_7889 [nucleus] → ATP [nucleus] + dUDP [nucleus]. (No2), encoded by NME2.
- ADP + dCTP → pmet_HMR_7890 in the mitochondria. (arm), encoded by NME1-NME2 or NME3 or NME7 or AK9 or NME6 or NME1 or NME2.
- 1.9841e-07 prot_Q13232 [extracellular] + pmet_HMR_7890 [mitochondria] → ATP [mitochondria] + dCDP [mitochondria]. (No1), encoded by NME3.
- ATP + dCDP → pmet_HMR_7890_REV in the mitochondria. (reversible) (arm), encoded by NME1-NME2 or NME3 or NME7 or AK9 or NME6 or NME1 or NME2.
- 1.0522e-06 prot_Q13232 [extracellular] + pmet_HMR_7890_REV [mitochondria] → ADP [mitochondria] + dCTP [mitochondria]. (reversible) (No1), encoded by NME3.
- 1.0522e-06 prot_Q9Y5B8 [extracellular] + pmet_HMR_7890_REV [mitochondria] → ADP [mitochondria] + dCTP [mitochondria]. (reversible) (No2), encoded by NME7.
- 1.0522e-06 prot_Q5TCS8 [extracellular] + pmet_HMR_7890_REV [mitochondria] → ADP [mitochondria] + dCTP [mitochondria]. (reversible) (No3), encoded by AK9.
- 1.0522e-06 prot_O75414 [extracellular] + pmet_HMR_7890_REV [mitochondria] → ADP [mitochondria] + dCTP [mitochondria]. (reversible) (No4), encoded by NME6.
- 1.0522e-06 prot_P15531 [extracellular] + pmet_HMR_7890_REV [mitochondria] → ADP [mitochondria] + dCTP [mitochondria]. (reversible) (No5), encoded by NME1.
- 1.0522e-06 prot_P22392 [extracellular] + pmet_HMR_7890_REV [mitochondria] → ADP [mitochondria] + dCTP [mitochondria]. (reversible) (No6), encoded by NME2.
- 1.9841e-07 prot_Q9Y5B8 [extracellular] + pmet_HMR_7890 [mitochondria] → ATP [mitochondria] + dCDP [mitochondria]. (No2), encoded by NME7.
- 5.5556e-07 prot_Q5TCS8 [extracellular] + pmet_HMR_7890 [mitochondria] → ATP [mitochondria] + dCDP [mitochondria]. (No3), encoded by AK9.
- 1.9841e-07 prot_O75414 [extracellular] + pmet_HMR_7890 [mitochondria] → ATP [mitochondria] + dCDP [mitochondria]. (No4), encoded by NME6.
- 1.9841e-07 prot_P15531 [extracellular] + pmet_HMR_7890 [mitochondria] → ATP [mitochondria] + dCDP [mitochondria]. (No5), encoded by NME1.
- 1.9841e-07 prot_P22392 [extracellular] + pmet_HMR_7890 [mitochondria] → ATP [mitochondria] + dCDP [mitochondria]. (No6), encoded by NME2.
- ADP + ITP → pmet_HMR_7893 in the nucleus. (arm), encoded by NME1-NME2 or NME1 or NME2.
- 1.9841e-07 prot_P15531 [extracellular] + pmet_HMR_7893 [nucleus] → ATP [nucleus] + IDP [nucleus]. (No1), encoded by NME1.
- ATP + IDP → pmet_HMR_7893_REV in the nucleus. (reversible) (arm), encoded by NME1-NME2 or NME1 or NME2.
- 1.0522e-06 prot_P15531 [extracellular] + pmet_HMR_7893_REV [nucleus] → ADP [nucleus] + ITP [nucleus]. (reversible) (No1), encoded by NME1.
- 1.0522e-06 prot_P22392 [extracellular] + pmet_HMR_7893_REV [nucleus] → ADP [nucleus] + ITP [nucleus]. (reversible) (No2), encoded by NME2.
- 1.9841e-07 prot_P22392 [extracellular] + pmet_HMR_7893 [nucleus] → ATP [nucleus] + IDP [nucleus]. (No2), encoded by NME2.
- ADP [mitochondria] + dCMP [mitochondria] + H+ [mitochondria] + 8.5208e-05 prot_P27707 [extracellular] → ATP [mitochondria] + deoxycytidine [mitochondria]. (No1), encoded by DCK.
- ATP [mitochondria] + deoxycytidine [mitochondria] + 0.00069444 prot_P27707 [extracellular] → ADP [mitochondria] + dCMP [mitochondria] + H+ [mitochondria]. (reversible) (No1), encoded by DCK.
- adenosine [cytosol] + Pi [cytosol] + 0.0001634 prot_P00491 [extracellular] → adenine [cytosol] + ribose-1-phosphate [cytosol]. (No1), encoded by PNP.
- adenine [cytosol] + ribose-1-phosphate [cytosol] + 2.5253e-06 prot_P00491 [extracellular] → adenosine [cytosol] + Pi [cytosol]. (reversible) (No1), encoded by PNP.